One subsystem of Lactobacillus mucosae LM1 (Tjmoutinho/Lactobacillus), a genome-scale metabolic model of Limosilactobacillus mucosae LM1: 3 reactions and 2 genes.
The model file names no subsystems; reactions are grouped by the subsystem or pathway that their identifiers have in BiGG, VMH, KEGG or MetaCyc, so a group may be only a fragment of its pathway.

1. rxn03366, EC 1.2.1.-
   H2O + NADP + 5-(2'-Formylethyl)-4,6-dihydroxypicolinate <=> NADPH + 2 H+ + 5-(2'-Carboxyethyl)-4,6-dihydroxypicolinate  (cytosol)
   Genes: 1130798_._5_._peg_._951

2. rxn03365, EC 1.2.1.-
   H2O + NAD + 5-(2'-Formylethyl)-4,6-dihydroxypicolinate <=> NADH + 2 H+ + 5-(2'-Carboxyethyl)-4,6-dihydroxypicolinate  (cytosol)
   Genes: 1130798_._5_._peg_._951

3. Indole-3-acetamide amidohydrolase, EC 3.5.1.4
   H2O + Indole-3-acetamide => NH3 + Indoleacetate  (cytosol)
   Genes: 1130798_._5_._peg_._848

Genes: 1130798_._5_._peg_._951, 1130798_._5_._peg_._848

Subsystem: Tryptophan metabolism